One subsystem of all_models_refined (auz107/DS_Lab), a genome-scale metabolic model of Cereibacter sphaeroides: 151 reactions.

1. arginine transport via diffusion
   L-Arginine[e] <=> L-Arginine[p]

2. histidine transport via diffusion
   L-Histidine[e] <=> L-Histidine[p]

3. lysine transport via diffusion
   L-Lysine[e] <=> L-Lysine[p]

4. cysteine transport via diffusion
   L-Cysteine[e] <=> L-Cysteine[p]

5. glutamine transport via diffusion
   L-Glutamine[e] <=> L-Glutamine[p]

6. L-leucine transport via diffusion
   L-Leucine[e] <=> L-Leucine[p]

7. L-isoleucine transport via diffusion
   L-Isoleucine[e] <=> L-Isoleucine[p]

8. L-valine transport via diffusion
   L-Valine[e] <=> L-Valine[p]

9. L-methionine transport via diffusion
   L-Methionine[e] <=> L-Methionine[p]

10. D-Alanyl-D-alanine transport via diffusion
   D-Alanyl-D-alanine[e] <=> D-Alanyl-D-alanine[p]

11. oligopeptide (tetrapeptide) transport via diffusion
   L-alanine-D-glutamate-meso-2,6-diaminoheptanedioate-D-alanine[e] <=> L-alanine-D-glutamate-meso-2,6-diaminoheptanedioate-D-alanine[p]

12. glutathione transport via diffusion
   Glutathione[e] <=> Glutathione[p]

13. Glutathione disulfide transport via diffusion
   Glutathionedisulfide[e] <=> Glutathionedisulfide[p]

14. cobalamin transport via diffusion
   Cobamidecoenzyme[e] <=> Cobamidecoenzyme[p]

15. Cu2+ transport via diffusion
   Cu2+[e] <=> Cu2+[p]

16. zinc transport via diffusion
   Zinc[e] <=> Zinc[p]

17. Mn+2 transport via diffusion
   Mn2[e] <=> Mn2[p]

18. Fe+2 transport via diffusion
   Fe2[e] <=> Fe2[p]

19. Co2+ transport via diffusion
   Co2[e] <=> Co2[p]

20. heme transport via diffusion
   Heme[e] <=> Heme[p]

21. thiosulfate transport via diffusion
   Thiosulfate[e] <=> thiosulfate[p]

22. sulfate transport via diffusion
   sulfate[e] <=> sulfate[p]

23. molybdate transport via diffusion
   Molybdate[e] <=> Molybdate[p]

24. thiamine transport via diffusion
   thiamine[e] <=> thiamine[p]

25. putrescine transport via diffusion
   putrescine[e] <=> putrescine[p]

26. spermidine transport via diffusion
   spermidine[e] <=> spermidine[p]

27. Fe3+ transport via diffusion
   Fe3[e] <=> Fe3[p]

28. glycine betaine transport via diffusion
   betaine[e] <=> betaine[p]

29. proline transport via diffusion
   L-proline[e] <=> L-proline[p]

30. choline transport via diffusion
   choline[e] <=> choline[p]

31. Maltose transport via diffusion
   Maltose[e] <=> Maltose[p]

32. glycerol-3-phosphate transport via diffusion
   glycerol-3-phosphate[e] <=> glycerol-3-phosphate[p]

33. sorbitol transport via diffusion
   D-Sorbitol[e] <=> D-Sorbitol[p]

34. Mannitol transport via diffusion
   Mannitol[e] <=> Mannitol[p]

35. sucrose transport via diffusion
   Sucrose[e] <=> Sucrose[p]

36. trehalose transport via diffusion
   alpha,alpha-Trehalose[e] <=> alpha,alpha-Trehalose[p]

37. glycerol transport via diffusion
   Glycerol[e] <=> Glycerol[p]

38. D-ribose transport via diffusion
   D-Ribose[e] <=> D-Ribose[p]

39. D-xylose transport via diffusion
   D-Xylose[e] <=> D-Xylose[p]

40. D-fructose transport via diffusion
   D-Fructose[e] <=> D-Fructose[p]

41. phosphate transport via diffusion
   Orthophosphate[e] <=> Orthophosphate[p]

42. L-glutamate transport via diffusion
   L-Glutamate[e] <=> L-Glutamate[p]

43. L-aspartate transport via diffusion
   L-Aspartate[e] <=> L-Aspartate[p]

44. L-asparagine transport via diffusion
   L-Asparagine[e] <=> L-Asparagine[p]

45. H2O transport via diffusion
   H2O[e] <=> H2O[p]

46. Ammonia transport via diffusion
   NH3[e] <=> NH3[p]

47. Sodium transport via diffusion
   Sodium[e] <=> Sodium[p]

48. Calcium transport via diffusion
   Calcium[e] <=> Calcium[p]

49. CO2 transport via diffusion
   CO2[e] <=> CO2[p]

50. O2 transport via diffusion
   Oxygen[e] <=> Oxygen[p]

51. Succinate transport via diffusion
   Succinate[e] <=> Succinate[p]

52. Malate transport via diffusion
   (S)-Malate[e] <=> (S)-Malate[p]

53. Fumarate transport via diffusion
   Fumarate[e] <=> Fumarate[p]

54. Pyruvate transport via diffusion
   Pyruvate[e] <=> Pyruvate[p]

55. 2-Oxobutanoate transport via diffusion
   2-Oxobutanoate[e] <=> 2-Oxobutanoate[p]

56. 2-Oxopentanoic acid transport via diffusion
   2-Oxopentanoicacid[e] <=> 2-Oxopentanoicacid[p]

57. 3'-AMP transport via diffusion
   3'-AMP[e] <=> 3'-AMP[p]

58. 3'-UMP transport via diffusion
   3'-UMP[e] <=> 3'-UMP[p]

59. 3'-GMP transport via diffusion
   3'-GMP[e] <=> 3'-GMP[p]

60. 3'-CMP transport via diffusion
   3'-CMP[e] <=> 3'-CMP[p]

61. D-Alanine transport via diffusion
   D-Alanine[e] <=> D-Alanine[p]

62. L-Alanine transport via diffusion
   L-Alanine[e] <=> L-Alanine[p]

63. L-Glycine transport via diffusion
   Glycine[e] <=> Glycine[p]

64. Citrate transport via diffusion
   Citrate[e] <=> Citrate[p]

65. Mannose transport via diffusion
   D-Mannose[e] <=> D-Mannose[p]

66. Nickel transport via diffusion
   Nickel[e] <=> Nickel[p]

67. Glucose transport via diffusion
   D-Glucose[e] <=> D-Glucose[p]

68. Acetate transport via diffusion
   Acetate[e] <=> Acetate[p]

69. L-phenylalanine transport via diffusion
   L-Phenylalanine[e] <=> L-Phenylalanine[p]

70. L-Tryptophan transport via diffusion
   L-Tryptophan[e] <=> L-Tryptophan[p]

71. L-Serine transport via diffusion
   L-Serine[e] <=> L-Serine[p]

72. L-Threonine transport via diffusion
   L-Threonine[e] <=> L-Threonine[p]

73. Glyoxylate transport via diffusion
   Glyoxylate[e] <=> Glyoxylate[p]

74. Formate transport via diffusion
   Formate[e] <=> Formate[p]

75. Formaldehyde transport via diffusion
   Formaldehyde[e] <=> Formaldehyde[p]

76. L-Ornithine transport via diffusion
   L-Ornithine[e] <=> L-Ornithine[p]

77. Urea transport via diffusion
   Urea[e] <=> Urea[p]

78. Beta-Alanine transport via diffusion
   beta-Alanine[e] <=> beta-Alanine[p]

79. Uracil transport via diffusion
   Uracil[e] <=> Uracil[p]

80. Cytosine transport via diffusion
   Cytosine[e] <=> Cytosine[p]

81. Benzoate transport via diffusion
   Benzoate[e] <=> Benzoate[p]

82. (R)-Lactate transport via diffusion
   (R)-Lactate[e] <=> (R)-Lactate[p]

83. (S)-Lactate transport via diffusion
   (S)-Lactate[e] <=> (S)-Lactate[p]

84. (R)-Malate transport via diffusion
   (R)-Malate[e] <=> (R)-Malate[p]

85. Magnesium transport via diffusion
   Magnesium[e] <=> Magnesium[p]

86. Gluconate transport via diffusion
   D-Gluconicacid[e] <=> D-Gluconicacid[p]

87. D-Glucuronate transport via diffusion
   D-Glucuronate[e] <=> D-Glucuronate[p]

88. Potassium transport via diffusion
   Potassium[e] <=> Potassium[p]

89. Adenine transport via diffusion
   Adenine[e] <=> Adenine[p]

90. Thymine transport via diffusion
   Thymine[e] <=> Thymine[p]

91. Guanine transport via diffusion
   Guanine[e] <=> Guanine[p]

92. Riboflavin transport via diffusion
   Riboflavin[e] <=> Riboflavin[p]

93. Hypoxanthine transport via diffusion
   Hypoxanthine[e] <=> Hypoxanthine[p]

94. Xanthine transport via diffusion
   Xanthine[e] <=> Xanthine[p]

95. 5,6-Dihydrouracil transport via diffusion
   5,6-Dihydrouracil[e] <=> 5,6-Dihydrouracil[p]

96. Cobinamide transport via diffusion
   Cobinamide[e] <=> Cobinamide[p]

97. Taurine transport via diffusion
   Taurine[e] <=> Taurine[p]

98. D-Glycerate transport via diffusion
   D-Glycerate[e] <=> D-Glycerate[p]

99. Ethanol transport via diffusion
   Ethanol[e] <=> Ethanol[p]

100. Hydrogen transport via diffusion
   Hydrogen[e] <=> Hydrogen[p]

101. D-phenylalanine transport via diffusion
   D-Phenylalanine[e] <=> D-Phenylalanine[p]

102. Nitrite transport via diffusion
   Nitrite[e] <=> Nitrite[p]

103. Nitrate  transport via diffusion
   Nitrate[e] <=> Nitrate[p]

104. Nitrogen transport via diffusion
   Nitrogen[e] <=> Nitrogen[p]

105. Propanoate  transport via diffusion
   Propanoate[e] <=> Propanoate[p]

106. D-Arabitol transport via diffusion
   D-Arabitol[e] <=> D-Arabitol[p]

107. L-Cysteate transport via diffusion
   L-Cysteate[e] <=> L-Cysteate[p]

108. D-Aspartate transport via diffusion
   D-Aspartate[e] <=> D-Aspartate[p]

109. 2',3'-Cyclic AMP  transport via diffusion
   2',3'-CyclicAMP[e] <=> 2',3'-CyclicAMP[p]

110. 2',3'-Cyclic CMP  transport via diffusion
   2',3'-CyclicCMP[e] <=> 2',3'-CyclicCMP[p]

111. 2',3'-Cyclic UMP  transport via diffusion
   2',3'-CyclicUMP[e] <=> 2',3'-CyclicUMP[p]

112. 2',3'-Cyclic GMP  transport via diffusion
   2',3'-CyclicGMP[e] <=> 2',3'-CyclicGMP[p]

113. D-Arabinose transport via diffusion
   D-Arabinose[e] <=> D-Arabinose[p]

114. Xylitol transport via diffusion
   Xylitol[e] <=> Xylitol[p]

115. Choline phosphate transport via diffusion
   Cholinephosphate[e] <=> Cholinephosphate[p]

116. Ribitol transport via diffusion
   Ribitol[e] <=> Ribitol[p]

117. Glycolate  transport via diffusion
   Glycolate[e] <=> Glycolate[p]

118. 2-Oxoglutarate  transport via diffusion
   2-Oxoglutarate[e] <=> 2-Oxoglutarate[p]

119. 4-Hydroxy-2-oxoglutarate  transport via diffusion
   4-Hydroxy-2-oxoglutarate[e] <=> 4-Hydroxy-2-oxoglutarate[p]

120. D-Altronate  transport via diffusion
   D-Altronate[e] <=> D-Altronate[p]

121. Deoxyribose  transport via diffusion
   Deoxyribose[e] <=> Deoxyribose[p]

122. Cys-Gly transport via diffusion
   Cys-Gly[e] <=> Cys-Gly[p]

123. Hippurate  transport via diffusion
   Hippurate[e] <=> Hippurate[p]

124. Chitobiose  transport via diffusion
   Chitobiose[e] <=> Chitobiose[p]

125. D-1-Aminopropan-2-ol O-phosphate  transport via diffusion
   D-1-Aminopropan-2-olO-phosphate[e] <=> D-1-Aminopropan-2-olO-phosphate[p]

126. Acetamide  transport via diffusion
   Acetamide[e] <=> Acetamide[p]

127. (R)-2-Methylmalate  transport via diffusion
   (R)-2-Methylmalate[e] <=> (R)-2-Methylmalate[p]

128. 3-Phospho-D-glycerate  transport via diffusion
   3-Phospho-D-glycerate[e] <=> 3-Phospho-D-glycerate[p]

129. Hydrogen sulfide transport via diffusion
   Hydrogensulfide[e] <=> Hydrogensulfide[p]

130. Biotin transport via diffusion
   Biotin[e] <=> Biotin[p]

131. Nicotinate transport via diffusion
   Nicotinate[e] <=> Nicotinate[p]

132. Photon transport
   Photon[e] => Photon

133. Dimethyl sulfoxide transport via diffusion
   Dimethylsulfoxide[e] <=> Dimethylsulfoxide[p]

134. Dimethyl sulfide transport via diffusion
   Dimethylsulfide[e] <=> Dimethylsulfide[p]

135. Methanol  transport via diffusion
   Methanol[e] <=> Methanol[p]

136. 5'-Methylthioadenosine  transport via diffusion
   5'-Methylthioadenosine[e] <=> 5'-Methylthioadenosine[p]

137. Glycolaldehyde  transport via diffusion
   Glycolaldehyde[e] <=> Glycolaldehyde[p]

138. Methanethiol  transport via diffusion
   Methanethiol[e] <=> Methanethiol[p]

139. meso-Tartaric acid  transport via diffusion
   meso-Tartaricacid[e] <=> meso-Tartaricacid[p]

140. 4-Coumarate  transport via diffusion
   4-Coumarate[e] <=> 4-Coumarate[p]

141. Selenide  transport via diffusion
   Selenide[e] <=> Selenide[p]

142. 5-Methylcytosine  transport via diffusion
   5-Methylcytosine[e] <=> 5-Methylcytosine[p]

143. Aminoacetaldehyde  transport via diffusion
   Aminoacetaldehyde[e] <=> Aminoacetaldehyde[p]

144. Ethanolamine  transport via diffusion
   Ethanolamine[e] <=> Ethanolamine[p]

145. Dethiobiotin transport via diffusion
   Dethiobiotin[e] <=> Dethiobiotin[p]

146. 5'-Deoxyadenosine  transport via diffusion
   5'-Deoxyadenosine[e] <=> 5'-Deoxyadenosine[p]

147. 3-Sulfopyruvate  transport via diffusion
   3-Sulfopyruvate[e] <=> 3-Sulfopyruvate[p]

148. 4-Aminobutyraldehyde  transport via diffusion
   4-Aminobutyraldehyde[e] <=> 4-Aminobutyraldehyde[p]

149. D-Proline transport via diffusion
   D-Proline[e] <=> D-Proline[p]

150. H+ transport via diffusion
   H[e] <=> H[p]

151. Sulfite  transport via diffusion
   Sulfite[e] <=> Sulfite[p]

Subsystem: Transport, outer membrane